Cardiolipin Biosynthesis CL(8:0/10:0/i-13:0/i-18:0) (SMP0306588)

Organism: Mus musculus
Category: Metabolite Pathway / Metabolic

Description
Cardiolipin (CL) is an important component of the inner mitochondrial membrane where it constitutes about 20% of the total lipid composition. It is essential for the optimal function of numerous enzymes that are involved in mitochondrial energy metabolism (Wikipedia). Cardiolipin biosynthesis occurs mainly in the mitochondria, but there also exists an alternative synthesis route for CDP-diacylglycerol that takes place in the endoplasmic reticulum. This second route may supplement this pathway. All membrane-localized enzymes are coloured dark green in the image. First, dihydroxyacetone phosphate (or glycerone phosphate) from glycolysis is used by the cytosolic enzyme glycerol-3-phosphate dehydrogenase [NAD(+)] to synthesize sn-glycerol 3-phosphate. Second, the mitochondrial outer membrane enzyme glycerol-3-phosphate acyltransferase esterifies an acyl-group to the sn-1 position of sn-glycerol 3-phosphate to form 1-acyl-sn-glycerol 3-phosphate (lysophosphatidic acid or LPA). Third, the enzyme 1-acyl-sn-glycerol-3-phosphate acyltransferase converts LPA into phosphatidic acid (PA or 1,2-diacyl-sn-glycerol 3-phosphate) by esterifying an acyl-group to the sn-2 position of the glycerol backbone. PA is then transferred to the inner mitochondrial membrane to continue cardiolipin synthesis. Fourth, magnesium-dependent phosphatidate cytidylyltransferase catalyzes the conversion of PA into CDP-diacylglycerol. Fifth, CDP-diacylglycerol--glycerol-3-phosphate 3-phosphatidyltransferase synthesizes phosphatidylglycerophosphate (PGP). Sixth, phosphatidylglycerophosphatase and protein-tyrosine phosphatase dephosphorylates PGP to form phosphatidylglycerol (PG). Last, cardiolipin synthase catalyzes the synthesis of cardiolipin by transferring a phosphatidyl group from a second CDP-diacylglycerol to PG. It requires a divalent metal cation cofactor.

References
PMID 3027100, PMID 3755721, PMID 3015943, PMID 1721057, PMID 16682971, PMID 16141072